One subsystem of Path2Models BMID000000140515, a genome-scale metabolic model of Clostridium perfringens (strain ATCC 13124 / NCTC 8237 / Type A): 2 reactions and 1 gene.
The model assigns no subsystems; reactions are grouped by the KEGG pathway of their KEGG reaction, so a group may be only a fragment of its pathway. Arrows are two-way because the pipeline did not curate directions.

- H(+) + UDP + beta-D-GalNAc-(1->4)-[alpha-Neu5Ac-(2->3)]-beta-D-Gal-(1->4)-beta-D-Glc-(1<->1')-Cer <=> UDP-N-acetyl-alpha-D-galactosamine + alpha-N-acetylneuraminyl-(2->3)-alpha-D-galactosyl-(1->4)-beta-D-glucosyl-(1<->1)-ceramide in the intracellular. (N-Acetylneuraminyl)-galactosylglucosylceramide N-acetylgalactosaminyltransferase (EC 2.4.1.165, 2.4.1.92), encoded by CPF_1614.
- H2O + beta-D-GalNAc-(1->4)-[alpha-Neu5Ac-(2->3)]-beta-D-Gal-(1->4)-beta-D-Glc-(1<->1')-Cer <=> N-acetyl-D-galactosamine + alpha-N-acetylneuraminyl-(2->3)-alpha-D-galactosyl-(1->4)-beta-D-glucosyl-(1<->1)-ceramide in the intracellular. N-Acetyl-D-galactosaminyl-(N-acetylneuraminyl)-D-galactosyl-D- glucosylceramide N-acetylhexosaminohydrolase (EC 3.2.1.52), encoded by CPF_1614.

Subsystem: Glycosphingolipid biosynthesis - ganglio series